CL_bin_4_pep (JianfengLiu1/Biohydrogen_GEMs_iMeta): Secondary transporters
Organism: an organism or community that the file does not name
6 reactions and 3 genes.
The model file names no subsystems; reactions are grouped by the subsystem or pathway that their identifiers have in BiGG, VMH, KEGG or MetaCyc, so a group may be only a fragment of its pathway.

- Cellobiose [extracellular space] + H+ [extracellular space] => Cellobiose [cytosol] + H+ [cytosol]. CELBt2, encoded by CL_bin_4_GM002050.
- Beta D-Galactose [extracellular space] + H+ [extracellular space] => Beta D-Galactose [cytosol] + H+ [cytosol]. GALt2_3, encoded by CL_bin_4_GM002050.
- Alpha D-glucose [extracellular space] + H+ [extracellular space] => Alpha D-glucose [cytosol] + H+ [cytosol]. GLCAt2, encoded by CL_bin_4_GM002050.
- H+ [extracellular space] + L-Malate [cytosol] => H+ [cytosol] + L-Malate [extracellular space]. MALt3r, encoded by CL_bin_4_GM000897.
- H+ [extracellular space] + D-Sorbitol [extracellular space] => H+ [cytosol] + D-Sorbitol [cytosol]. D sorbitol transport in via proton symport, encoded by CL_bin_4_GM002050. MetaNetX MNXR104291.
- Sodium [extracellular space] + Phosphate [extracellular space] => Sodium [cytosol] + Phosphate [cytosol]. Major Facilitator(MFS) TCDB:2.A.1.14.6, encoded by CL_bin_4_GM000624. MetaNetX MNXR102849.

Genes: CL_bin_4_GM002050, CL_bin_4_GM000897, CL_bin_4_GM000624